Phenylalanine, tyrosine and tryptophan biosynthesis in Lactobacillus delbrueckii subsp. lactis DSM 20072
Subsystem of Lactobacillus delbrueckii subsp. lactis DSM 20072 (Tjmoutinho/Lactobacillus), a genome-scale metabolic model of Lactobacillus delbrueckii subsp. lactis DSM 20072. It holds 3 reactions and 5 genes.
The model file names no subsystems; reactions are grouped by the subsystem or pathway that their identifiers have in BiGG, VMH, KEGG or MetaCyc, so a group may be only a fragment of its pathway.

1. ATP:shikimate 3-phosphotransferase (rxn01739_c), EC 2.7.1.71
   ATP + Shikimate <-> ADP + H+ + 3-phosphoshikimate  (cytosol)
   Genes: 888027_._8_._peg_._1774

2. Shikimate:NADP+ 3-oxidoreductase (rxn01740_c), EC 1.1.1.25, 1.1.1.282
   NADP + Shikimate <-> NADPH + H+ + 3-Dehydroshikimate  (cytosol)
   Genes: 888027_._8_._peg_._126 or 888027_._8_._peg_._132 or 888027_._8_._peg_._134

3. 3-Dehydroquinate hydro-lyase (rxn02213_c), EC 4.2.1.10
   5-Dehydroquinate -> H2O + 3-Dehydroshikimate  (cytosol)
   Genes: 888027_._8_._peg_._127